# Nitrogen cycle - Mycobacterium avium 104
KEGG pathway mav01310
Organism: Mycobacterium avium 104 (Prokaryotes > Bacteria > Actinomycetota > Mycobacterium)
Projected from a reference pathway through KEGG orthologs, so not all of it need apply to this organism.
Class: Pathway map

## Dissimilatory nitrate reduction, nitrate => ammonia (module M00530, complete in this genome)
Step 1: Nitrate => Nitrite. Nitrite + Acceptor + H2O <=> Nitrate + Reduced acceptor (R00798, EC 1.7.99.-). Catalysed by nitrate reductase / nitrite oxidoreductase, alpha subunit: MAV_1303; nitrate reductase / nitrite oxidoreductase, beta subunit: narH (MAV_1304); nitrate reductase gamma subunit: narI (MAV_1306). Alternatively: Nitrate + Hydroquinone <=> Nitrite + Quinone + H2O (R09497, EC 1.7.5.1). Catalysed by nitrate reductase / nitrite oxidoreductase, alpha subunit: MAV_1303; nitrate reductase / nitrite oxidoreductase, beta subunit: narH; nitrate reductase gamma subunit: narI.
Step 2: Nitrite => Ammonia. Ammonia + 3 NAD+ + 2 H2O <=> Nitrite + 3 NADH + 3 H+ (R00787, EC 1.7.1.15). Catalysed by nitrite reductase (NADH) large subunit: nirB (MAV_4904); nitrite reductase (NADH) small subunit: nirD (MAV_4903).

## Further reactions
* Nitric oxide => Nitrous oxide. 2 Nitric oxide + 2 Ferrocytochrome c + 2 H+ <=> Nitrous oxide + 2 Ferricytochrome c + H2O (R00294, EC 1.7.2.5). Catalysed by nitric oxide reductase subunit B: MAV_4011.

## Modules complete in this genome
* Dissimilatory nitrate reduction, nitrate => ammonia (M00530)
